Pathway: Pantothenate and CoA biosynthesis - Vibrio sp. dhg
KEGG pathway vid00770
Organism: Vibrio sp. dhg (Prokaryotes > Bacteria > other Gammaproteobacteria > Vibrio)
Genes are placed on KEGG's reference pathway by orthology. The organism may not use every step.
Only part of this genome's gene assignments is listed here.
Class: Metabolism > Metabolism of cofactors and vitamins

## Coenzyme A biosynthesis, pantothenate => CoA (module M00120, complete in this genome)
Step 1: Pantothenate => D-4'-Phosphopantothenate. ATP + Pantothenate <=> ADP + D-4'-Phosphopantothenate (R03018, EC 2.7.1.33). Catalysed by type I pantothenate kinase: DBX26_14585.
Step 2: D-4'-Phosphopantothenate => (R)-4'-Phosphopantothenoyl-L-cysteine. CTP + D-4'-Phosphopantothenate + L-Cysteine <=> CMP + Diphosphate + (R)-4'-Phosphopantothenoyl-L-cysteine (R04231, EC 6.3.2.5). Catalysed by phosphopantothenoylcysteine decarboxylase / phosphopantothenate---cysteine ligase: coaBC (DBX26_00675).
Step 3: (R)-4'-Phosphopantothenoyl-L-cysteine => Pantetheine 4'-phosphate. (R)-4'-Phosphopantothenoyl-L-cysteine <=> Pantetheine 4'-phosphate + CO2 (R03269, EC 4.1.1.36). Catalysed by phosphopantothenoylcysteine decarboxylase / phosphopantothenate---cysteine ligase: coaBC.
Step 4: Pantetheine 4'-phosphate <=> Dephospho-CoA. ATP + Pantetheine 4'-phosphate <=> Diphosphate + Dephospho-CoA (R03035, EC 2.7.7.3). Catalysed by pantetheine-phosphate adenylyltransferase: DBX26_00705.
Step 5: Dephospho-CoA => CoA. ATP + Dephospho-CoA <=> ADP + CoA (R00130, EC 2.7.1.24). Catalysed by dephospho-CoA kinase: DBX26_12330.

## Pantothenate biosynthesis, valine/L-aspartate => pantothenate (module M00119, partly present)
Step 1: L-Valine <=> 3-Methyl-2-oxobutanoic acid. L-Valine + 2-Oxoglutarate <=> 3-Methyl-2-oxobutanoic acid + L-Glutamate (R01214, EC 2.6.1.42). Catalysed by branched-chain amino acid aminotransferase: DBX26_16175.
Step 2: 3-Methyl-2-oxobutanoic acid => 2-Dehydropantoate. 5,10-Methylenetetrahydrofolate + 3-Methyl-2-oxobutanoic acid + H2O <=> Tetrahydrofolate + 2-Dehydropantoate (R01226, EC 2.1.2.11). Catalysed by 3-methyl-2-oxobutanoate hydroxymethyltransferase: panB (DBX26_12235).
Step 3: 2-Dehydropantoate <=> (R)-Pantoate. (R)-Pantoate + NADP+ <=> 2-Dehydropantoate + NADPH + H+ (R02472, EC 1.1.1.169). Catalysed by 2-dehydropantoate 2-reductase: DBX26_08175, DBX26_11040.
Step 4: New starting compound: L-Aspartate => beta-Alanine. L-Aspartate <=> beta-Alanine + CO2 (R00489, EC 4.1.1.11). Catalysed by aspartate 1-decarboxylase: panP (DBX26_05955).
Step 5: (R)-Pantoate + beta-Alanine => Pantothenate. ATP + (R)-Pantoate + beta-Alanine <=> AMP + Diphosphate + Pantothenate (R02473, EC 6.3.2.1). Catalysed by pantoate--beta-alanine ligase: DBX26_12240.

## Further reactions
- 3-Aminopropanal => beta-Alanine. 3-Aminopropanal + NAD+ + H2O <=> beta-Alanine + NADH + H+ (R00904, EC 1.2.1.3). Catalysed by aldehyde dehydrogenase (NAD+): DBX26_22280.
- Pantetheine 4'-phosphate <=> Dephospho-CoA. Dephospho-CoA + H2O <=> Pantetheine 4'-phosphate + AMP (R03036, EC 3.6.1.9). Catalysed by nucleoside triphosphate diphosphatase: DBX26_12565.
- CoA + Apo-[acyl-carrier protein] => Acyl-carrier protein + Adenosine 3',5'-bisphosphate. CoA + Apo-[acyl-carrier protein] <=> Adenosine 3',5'-bisphosphate + Acyl-carrier protein (R01625, EC 2.7.8.7). Catalysed by holo-[acyl-carrier protein] synthase: DBX26_12590; enterobactin synthetase component D / holo-[acyl-carrier protein] synthase: DBX26_04345.
- Acyl-carrier protein => Pantetheine 4'-phosphate + Apo-[acyl-carrier protein]. Acyl-carrier protein + H2O <=> Pantetheine 4'-phosphate + Apo-[acyl-carrier protein] (R01623, EC 3.1.4.14). Catalysed by acyl carrier protein phosphodiesterase: DBX26_16385.
- Pyruvate => (S)-2-Acetolactate. (S)-2-Acetolactate + CO2 <=> 2 Pyruvate (R00226, EC 2.2.1.6). Catalysed by acetolactate synthase I/II/III large subunit: DBX26_01600, DBX26_15310; acetolactate synthase I/III small subunit: DBX26_01605; acetolactate synthase II small subunit: DBX26_15315.
- (S)-2-Acetolactate => (R)-2,3-Dihydroxy-3-methylbutanoate. (R)-2,3-Dihydroxy-3-methylbutanoate + NADP+ <=> (S)-2-Acetolactate + NADPH + H+ (R04439, EC 1.1.1.86). Catalysed by ketol-acid reductoisomerase: DBX26_15605.
- (R)-2,3-Dihydroxy-3-methylbutanoate => 3-Methyl-2-oxobutanoic acid. (R)-2,3-Dihydroxy-3-methylbutanoate <=> 3-Methyl-2-oxobutanoic acid + H2O (R04441, EC 4.2.1.9). Catalysed by dihydroxy-acid dehydratase: DBX26_15320.
- Pantetheine => Pantetheine 4'-phosphate. ATP + Pantetheine <=> ADP + Pantetheine 4'-phosphate (R02971, EC 2.7.1.33). Catalysed by type I pantothenate kinase: DBX26_14585.
- N-((R)-Pantothenoyl)-L-cysteine => (R)-4'-Phosphopantothenoyl-L-cysteine. ATP + N-((R)-Pantothenoyl)-L-cysteine <=> ADP + (R)-4'-Phosphopantothenoyl-L-cysteine (R04391, EC 2.7.1.33). Catalysed by type I pantothenate kinase: DBX26_14585.

## Modules complete in this genome
- Valine/isoleucine biosynthesis, pyruvate => valine / 2-oxobutanoate => isoleucine (M00019)
- Coenzyme A biosynthesis, pantothenate => CoA (M00120)
